Path2Models BMID000000141539: Benzoxazinoid biosynthesis
Organism: Desulfurococcus kamchatkensis (strain 1221n / DSM 18924)
1 reaction and 1 gene.
The model assigns no subsystems; reactions are grouped by the KEGG pathway of their KEGG reaction, so a group may be only a fragment of its pathway. Arrows are two-way because the pipeline did not curate directions.

1. (1S,2R)-1-C-(indol-3-yl)glycerol 3-phosphate D-glyceraldehyde-3-phosphate-lyase, EC 4.1.2.8, 4.2.1.20
   indole + D-glyceraldehyde 3-phosphate <=> (1S,2R)-1-C-(indol-3-yl)glycerol 3-phosphate(2-)  (intracellular)
   Genes: MetaCyc_GHYH_753_MONOMER